One subsystem of AGORA2 Streptococcus salivarius SK126, a genome-scale metabolic model of Streptococcus salivarius SK126, version 2.01: 14 reactions and 15 genes.

- 5-hydroxy-L-tryptophan + H+ -> CO2 + Serotonin in the cytosol. 5-Hydroxy-L-Tryptophan Decarboxy-Lyase (EC 4.1.1.28), encoded by STRSA0001_RS02670 or WP_002884013.1. MetaNetX MNXR95078.
- 5-hydroxykynurenine + H+ -> 5-Hydroxykynurenamine + CO2 in the cytosol. 5-Hydroxykynurenamine Decarboxy-Lyase (EC 4.1.1.28), encoded by STRSA0001_RS02670 or WP_002884013.1. MetaNetX MNXR279.
- 2 Acetyl-CoA <-> Acetoacetyl-CoA + CoA in the cytosol. Acetyl Coenzyme A C-Acetyltransferase (EC 2.3.1.9), no gene assigned. Rhea 21039; KEGG R00238; MetaNetX MNXR95194.
- chorismate + L-glutamine -> anthranilate + L-glutamate + H+ + Pyruvate in the cytosol. anthranilate synthase (EC 4.1.3.27), encoded by 596322.3.679_2.peg or 596322.3.680_1.peg. MetaNetX MNXR32743.
- anthranilate + 5-Phospho-alpha-D-ribose 1-diphosphate -> Diphosphate + N-(5-Phospho-D-ribosyl)anthranilate in the cytosol. anthranilate phosphoribosyltransferase (EC 2.4.2.18), encoded by 596322.3.678_5.peg. MetaNetX MNXR68365.
- N-(5-Phospho-D-ribosyl)anthranilate <-> 1-(2-Carboxyphenylamino)-1-deoxy-D-ribulose 5-phosphate in the cytosol. phosphoribosylanthranilate isomerase (EC 5.3.1.24), encoded by 596322.3.676_6.peg. MetaNetX MNXR4422.
- 1-(2-Carboxyphenylamino)-1-deoxy-D-ribulose 5-phosphate + H+ -> C-(3-Indolyl)-glycerol 3-phosphate + CO2 + H2O in the cytosol. indole-3-glycerol-phosphate synthase (EC 4.1.1.48), encoded by 596322.3.677_9.peg. MetaNetX MNXR3091.
- C-(3-Indolyl)-glycerol 3-phosphate + L-serine -> Glyceraldehyde 3-phosphate + H2O + L-tryptophan in the cytosol. tryptophan synthase (indoleglycerol phosphate) (EC 4.2.1.20), encoded by 596322.3.674_10.peg or 596322.3.675_11.peg. MetaNetX MNXR7565.
- C-(3-Indolyl)-glycerol 3-phosphate <-> Glyceraldehyde 3-phosphate + Indole in the cytosol. (1S,2R)-1-C-(indol-3-yl)glycerol 3-phosphate (EC 4.2.1.20), encoded by STRSA0001_RS03630 and STRSA0001_RS03635. MetaNetX MNXR9546.
- Indole + L-serine -> H2O + L-tryptophan in the cytosol. tryptophan synthase (indole) (EC 4.2.1.122, 4.2.1.20), encoded by STRSA0001_RS03635 and STRSA0001_RS03630.
- H+ + L-tryptophan -> CO2 + Tryptamine in the cytosol. L-Tryptophan Decarboxy-Lyase (EC 4.1.1.28), encoded by WP_002884013.1 or STRSA0001_RS02670. Rhea 30342; KEGG R00685; MetaNetX MNXR101250.
- chorismate + Ammonium -> anthranilate + H2O + H+ + Pyruvate in the cytosol. anthranilate synthase 2 (EC 4.1.3.27), encoded by STRSA0001_RS03660 and STRSA0001_RS03655. MetaNetX MNXR81688.
- 5-(beta-Formylethyl)-4,6-dihydroxypicolinate + H2O + NADP+ <-> 5-(beta-Carboxyethyl)-4,6-dihydroxypicolinate + 2 H+ + NADPH in the cytosol. 5-(2-Formylethyl)-4,6-dihydroxypicolinate: NADP+ Oxidoreductase, encoded by STRSA0001_RS06695 or WP_002885363.1.
- 5-(beta-Formylethyl)-4,6-dihydroxypicolinate + H2O + NAD+ <-> 5-(beta-Carboxyethyl)-4,6-dihydroxypicolinate + 2 H+ + NADH in the cytosol. 5-(2-Formylethyl)-4,6-dihydroxypicolinate: NAD+ Oxidoreductase, encoded by STRSA0001_RS06695 or WP_002885363.1.

Subsystem: Tryptophan metabolism